Cardiolipin Biosynthesis CL(20:3(11Z,14Z,17Z)/20:3(11Z,14Z,17Z)/20:4(5Z,8Z,11Z,14Z)/16:0) (SMP0333096)

Organism: Mus musculus
Category: Metabolite Pathway / Metabolic

Description:
Cardiolipin (CL) is an important component of the inner mitochondrial membrane where it constitutes about 20% of the total lipid composition. It is essential for the optimal function of numerous enzymes that are involved in mitochondrial energy metabolism (Wikipedia). Cardiolipin biosynthesis occurs mainly in the mitochondria, but there also exists an alternative synthesis route for CDP-diacylglycerol that takes place in the endoplasmic reticulum. This second route may supplement this pathway. All membrane-localized enzymes are coloured dark green in the image. First, dihydroxyacetone phosphate (or glycerone phosphate) from glycolysis is used by the cytosolic enzyme glycerol-3-phosphate dehydrogenase [NAD(+)] to synthesize sn-glycerol 3-phosphate. Second, the mitochondrial outer membrane enzyme glycerol-3-phosphate acyltransferase esterifies an acyl-group to the sn-1 position of sn-glycerol 3-phosphate to form 1-acyl-sn-glycerol 3-phosphate (lysophosphatidic acid or LPA). Third, the enzyme 1-acyl-sn-glycerol-3-phosphate acyltransferase converts LPA into phosphatidic acid (PA or 1,2-diacyl-sn-glycerol 3-phosphate) by esterifying an acyl-group to the sn-2 position of the glycerol backbone. PA is then transferred to the inner mitochondrial membrane to continue cardiolipin synthesis. Fourth, magnesium-dependent phosphatidate cytidylyltransferase catalyzes the conversion of PA into CDP-diacylglycerol. Fifth, CDP-diacylglycerol--glycerol-3-phosphate 3-phosphatidyltransferase synthesizes phosphatidylglycerophosphate (PGP). Sixth, phosphatidylglycerophosphatase and protein-tyrosine phosphatase dephosphorylates PGP to form phosphatidylglycerol (PG). Last, cardiolipin synthase catalyzes the synthesis of cardiolipin by transferring a phosphatidyl group from a second CDP-diacylglycerol to PG. It requires a divalent metal cation cofactor.

Reactions among these elements:
1. Dihydroxyacetone phosphate + NADH => Glycerol 3-phosphate + NAD; catalysed by Glycerol-3-phosphate dehydrogenase [NAD(+)], cytoplasmic (Gpd1)

Proteins:
Glycerol-3-phosphate dehydrogenase [NAD(+)], cytoplasmic (Gpd1, P13707); Glycerol-3-phosphate dehydrogenase [NAD(+)], cytoplasmic (Gpd1, Q5DTS5); 1-Acyl-sn-glycerol-3-phosphate acyltransferase epsilon (Agpat5, Q9D1E8); 1-acyl-sn-glycerol-3-phosphate acyltransferase epsilon (Agpat5, Q8CGN6); Phosphatidate cytidylyltransferase 2 (Cds2, Q99L43); Phosphatidate cytidylyltransferase 2 (Cds2, Q6NSU1); CDP-diacylglycerol--glycerol-3-phosphate 3-phosphatidyltransferase, mitochondrial (Pgs1, Q8BHF7); CDP-diacylglycerol--glycerol-3-phosphate 3-phosphatidyltransferase, mitochondrial (Pgs1, Q8R4R7); Phosphatidylglycerophosphatase and protein-tyrosine phosphatase 1 (Ptpmt1, Q66GT5); Phosphatidylglycerophosphatase and protein-tyrosine phosphatase 1 (Ptpmt1, Q9D622); Glycerol-3-phosphate acyltransferase; Cardiolipin synthase

Genes in the diagram:
Gpam, Crls1

Metabolites:
CDP-DG(20:4(5Z,8Z,11Z,14Z)/16:0); Coenzyme A; Cytidine monophosphate; Cytidine triphosphate; Dihydroxyacetone phosphate; Eicosatrienoyl-CoA; Glycerol 3-phosphate; Hydrogen Ion; NAD; NADH; PG(16:0/16:0); Phosphate; Pyrophosphate; Water

References:
PMID 3027100, PMID 3755721, PMID 3015943, PMID 1721057, PMID 16682971, PMID 16141072